Reactions with no subsystem in Hirschia baltica (strain ATCC 49814 / DSM 5838 / IFAM 1418) (part 3 of 5)
Subsystem of Path2Models BMID000000140420, a genome-scale metabolic model of Hirschia baltica (strain ATCC 49814 / DSM 5838 / IFAM 1418). It holds 722 reactions and 519 genes.

reaction | equation | compartment | EC | gene rule | PMID
MNXR64039_i | H(+) + a cis-delta13-3-oxo-C32:1-[acp] + NADPH ⇌ a cis-delta13-3-hydroxyC32:1-[acp] + NADP(+) | intracellular | 1.1.1.100 | MetaCyc_GHMV_1316_MONOMER or MetaCyc_GHMV_1969_MONOMER | -
MNXR23888_i | H(+) + a 3-oxo-petroslinoyl-[acp] + NADPH ⇌ a (R)-3-hydroxypetroselinoyl-[acp] + NADP(+) | intracellular | 1.1.1.100 | MetaCyc_GHMV_1316_MONOMER or MetaCyc_GHMV_1969_MONOMER | -
MNXR21506_i | H(+) + a 3-oxo-glutaryl-[acp] methyl ester + NADPH ⇌ a 3R-hydroxyglutaryl-[acp] methyl ester + NADP(+) | intracellular | 1.1.1.100 | MetaCyc_GHMV_1316_MONOMER or MetaCyc_GHMV_1969_MONOMER | -
MNXR21507_i | a 3R-hydroxyglutaryl-[acp] methyl ester ⇌ an enoylglutaryl-[acp] methyl ester + H2O | intracellular | 4.2.1.59 | - | -
MNXR64079_i | H(+) + a cis,cis-delta17,29-3-oxo-C48:2-[acp] + NADPH ⇌ a cis,cis-delta17,29-3-hydroxyC48:2-[acp] + NADP(+) | intracellular | 1.1.1.100 | MetaCyc_GHMV_1316_MONOMER or MetaCyc_GHMV_1969_MONOMER | -
MNXR64035_i | H(+) + a cis-delta9-3-oxo-C28:1-[acp] + NADPH ⇌ a cis-delta9-3-hydroxyC28:1-[acp] + NADP(+) | intracellular | 1.1.1.100 | MetaCyc_GHMV_1316_MONOMER or MetaCyc_GHMV_1969_MONOMER | -
MNXR64021_i | H(+) + a cis-delta11-3-oxo-C30:1-[acp] + NADPH ⇌ a cis-delta11-3-hydroxyC30:1-[acp] + NADP(+) | intracellular | 1.1.1.100 | MetaCyc_GHMV_1316_MONOMER or MetaCyc_GHMV_1969_MONOMER | -
MNXR23882_i | H(+) + NADPH + a 3-oxo-palmitoyl-[acp] ⇌ an (R)-3-hydroxypalmitoyl-[acp] + NADP(+) | intracellular | 1.1.1.100 | MetaCyc_GHMV_1316_MONOMER or MetaCyc_GHMV_1969_MONOMER | -
MNXR20008_i | H2O + a trans hexadecenoyl-[acp] ⇌ an (R)-3-hydroxypalmitoyl-[acp] | intracellular | 4.2.1.59 | - | -
MNXR64012_i | H(+) + a cis-delta19-3-oxo-C38:1-[acp] + NADPH ⇌ a cis-delta19-3-hydroxyC38:1-[acp] + NADP(+) | intracellular | 1.1.1.100 | MetaCyc_GHMV_1316_MONOMER or MetaCyc_GHMV_1969_MONOMER | -
MNXR24132_i | H(+) + a trans-Δ3-cis-Δ5-dodecenoyl-[acp] + NADPH ⇌ a cis-Δ5-dodecenoyl-[acp] + NADP(+) | intracellular | 1.3.1.10 | - | -
MNXR37315_i | a 3-oxo-cis-Δ7-tetradecenoyl-[acp] + CO(2) + holo-[acyl-carrier protein] ⇌ a cis-Δ5-dodecenoyl-[acp] + a malonyl-[acp] | intracellular | 2.3.1.41 | MetaCyc_GHMV_1314_MONOMER or MetaCyc_GHMV_1317_MONOMER or MetaCyc_GHMV_1967_MONOMER or MetaCyc_GHMV_2944_MONOMER or MetaCyc_GHMV_3103_MONOMER or MetaCyc_GHMV_1402_MONOMER | -
RXN3O-1803 | a palmitoyl-[acp] + a malonyl-[acp] ⇌ a 3-oxo-stearoyl-[acp] + CO(2) + holo-[acyl-carrier protein] | intracellular | - | MetaCyc_GHMV_1402_MONOMER | -
MNXR63788_i | H(+) + a palmitoyl-[acp] + malonyl-CoA ⇌ a 3-oxo-stearoyl-[acp] + CoA + CO(2) | intracellular | 2.3.1.41 | MetaCyc_GHMV_1314_MONOMER or MetaCyc_GHMV_1317_MONOMER or MetaCyc_GHMV_1967_MONOMER or MetaCyc_GHMV_2944_MONOMER or MetaCyc_GHMV_3103_MONOMER or MetaCyc_GHMV_1402_MONOMER | -
MNXR23932_i | H(+) + a 3-oxo-stearoyl-[acp] + NADPH ⇌ a (R)-3-hydroxystearoyl-[acp] + NADP(+) | intracellular | 1.1.1.100 | - | -
MNXR23933_i | a trans-octadec-2-enoyl-[acp] + H2O ⇌ a (R)-3-hydroxystearoyl-[acp] | intracellular | 4.2.1.59 | - | -
MNXR64031_i | H(+) + a cis,cis-delta13,25-3-oxo-C44:2-[acp] + NADPH ⇌ a cis,cis-delta13,25-3-hydroxyC44:2-[acp] + NADP(+) | intracellular | 1.1.1.100 | MetaCyc_GHMV_1316_MONOMER or MetaCyc_GHMV_1969_MONOMER | -
MNXR23892_i | H(+) + a 3-oxo-cis-vaccenoyl-[acp] + NADPH ⇌ a (R)-3-hydroxy-cis-vaccenoyl-[acp] + NADP(+) | intracellular | 1.1.1.100 | MetaCyc_GHMV_1316_MONOMER or MetaCyc_GHMV_1969_MONOMER | -
MNXR23893_i | a (R)-3-hydroxy-cis-vaccenoyl-[acp] ⇌ a cis-vaccen-2-enoyl-[acp] + H2O | intracellular | 4.2.1.59 | - | -
MNXR20965_i | H(+) + a 3-oxo-cis-Δ7-tetradecenoyl-[acp] + NADPH ⇌ a 3R-hydroxy cis Δ7-tetradecenoyl-[acp] + NADP(+) | intracellular | 1.1.1.100 | MetaCyc_GHMV_1316_MONOMER or MetaCyc_GHMV_1969_MONOMER | -
MNXR20966_i | a 3R-hydroxy cis Δ7-tetradecenoyl-[acp] ⇌ a trans-Δ3-cis-Δ7-tetradecenoyl-[acp] + H2O | intracellular | 4.2.1.59 | - | -
MNXR62581_i | H(+) + plastoquinone-9 + NADPH ⇌ plastoquinol-9 + NADP(+) | intracellular | 1.6.5.2 | MetaCyc_GHMV_3015_MONOMER | -
MNXR60778_i: Plastoquinol:oxidized-plastocyanin oxidoreductase | 2 H(+) + plastoquinol-9 + 2 an oxidized plastocyanin ⇌ 4 H(+) + plastoquinone-9 + 2 a reduced plastocyanin | intracellular | 1.10.9.1, 1.10.99.1 | - | -
MNXR26753_i | 2 plastoquinol-9 + dioxygen ⇌ 2 plastoquinone-9 + 2 H2O + 4 hnu | intracellular | 1.10.3.9 | MetaCyc_GHMV_1753_MONOMER or MetaCyc_GHMV_1764_MONOMER | -
MNXR61180_i: plastocyanin:ferredoxin oxidoreductase (light-dependent) | reduced ferredoxin + an oxidized plastocyanin ⇌ oxidized ferredoxin + hnu + a reduced plastocyanin | intracellular | 1.97.1.12 | - | -
MNXR61480_i | CO(2) + 2 reduced ferredoxin + succinyl-CoA ⇌ CoA + 2 oxidized ferredoxin + 2-oxoglutarate | intracellular | 1.2.7.3 | - | -
MNXR61343_i: L-glutamate:ferredoxin oxidoreductase (deaminating) | 3 H(+) + NH4(+) + 2 reduced ferredoxin + 2-oxoglutarate ⇌ 2 oxidized ferredoxin + H2O + L-glutamate | intracellular | 1.4.7.1 | MetaCyc_GHMV_206_MONOMER | -
MNXR2293_i: Ferredoxin:NADP+ oxidoreductase | H(+) + 2 reduced ferredoxin + NADP(+) ⇌ 2 oxidized ferredoxin + NADPH | intracellular | 1.18.1.2 | MetaCyc_GHMV_128_MONOMER | -
MNXR36702_i | CO(2) + succinate(2-) + a [procollagen] trans 4-hyroxy-L-proline ⇌ 2-oxoglutarate + dioxygen + procollagen L-proline | intracellular | 1.14.11.2 | MetaCyc_GHMV_33_MONOMER or MetaCyc_GHMV_1021_MONOMER | -
MNXR20883_i | H(+) + 6-chloro-2-hydroxy-4-carboxymuconate-6-semialdehyde ⇌ dioxygen + 5-chloroprotocatechuate | intracellular | 1.13.11.8 | MetaCyc_GHMV_2653_MONOMER | -
RXN-13991 | a 7,8-dihydroxy-long-chain acyl-[acp]: + dioxygen + a reduced flavodoxin ⇌ 7-oxoheptanoyl-[acyl-carrier-protein]: + an n-alkanal + 2 H2O + an oxidized flavodoxin | intracellular | - | - | -
RXN-13836 | a 7-hydroxy-long-chain acyl-[acp]: + a reduced flavodoxin + dioxygen ⇌ a 7,8-dihydroxy-long-chain acyl-[acp]: + an oxidized flavodoxin + H2O | intracellular | - | - | -
MNXR24366_i | H2O + dGTP(3-) + an oxidized flavodoxin ⇌ a reduced flavodoxin + GTP | intracellular | - | - | -
MNXR24363_i | H2O + dCTP(3-) + an oxidized flavodoxin ⇌ a reduced flavodoxin + CTP(3-) | intracellular | - | - | -
MNXR24364_i | H2O + an oxidized flavodoxin + dUTP(3-) ⇌ UTP (3-) + a reduced flavodoxin | intracellular | - | - | -
MNXR24365_i | H2O + dATP + an oxidized flavodoxin ⇌ ATP + a reduced flavodoxin | intracellular | - | - | -
MNXR20356_i | H(+) + an oxidized flavodoxin + NADPH ⇌ a reduced flavodoxin + NADP(+) | intracellular | 1.18.1.2 | MetaCyc_GHMV_128_MONOMER | -
MNXR64091_i | H(+) + a cis,cis-delta19,31-3-oxo-C50:2-[acp] + NADPH ⇌ a cis,cis-delta19,31-3-hydroxyC50:2-[acp] + NADP(+) | intracellular | 1.1.1.100 | MetaCyc_GHMV_1316_MONOMER or MetaCyc_GHMV_1969_MONOMER | -
MNXR64085_i | H(+) + a cis,cis-delta11,29-3-oxo-C48:2-[acp] + NADPH ⇌ a cis,cis-delta11,29-3-hydroxy C48:2-[acp] + NADP(+) | intracellular | 1.1.1.100 | MetaCyc_GHMV_1316_MONOMER or MetaCyc_GHMV_1969_MONOMER | -
MNXR24265_i | 3 H(+) + methyl-1,4-benzoquinone + NADPH ⇌ methyl-1,4-benzoquinol + NADP(+) | intracellular | 1.6.5.- | MetaCyc_GHMV_3015_MONOMER | -
MNXR64074_i | H(+) + a cis,cis-delta21,39-3-oxo-C58:2-[acp] + NADPH ⇌ a cis,cis-delta21,39-3-hydroxyC58:2-[acp] + NADP(+) | intracellular | 1.1.1.100 | MetaCyc_GHMV_1316_MONOMER or MetaCyc_GHMV_1969_MONOMER | -
MNXR64040_i | H(+) + a cis,cis-delta7,19-3-oxo-C38:2-[acp] + NADPH ⇌ a cis,cis-delta7,19-3-hydroxyC38:2-[acp] + NADP(+) | intracellular | 1.1.1.100 | MetaCyc_GHMV_1316_MONOMER or MetaCyc_GHMV_1969_MONOMER | -
MNXR21510_i | H(+) + a 3-oxo-pimelyl-[acp] methyl ester + NADPH ⇌ a 3R-hydroxypimelyl-[acp] methyl ester + NADP(+) | intracellular | 1.1.1.100 | MetaCyc_GHMV_1316_MONOMER or MetaCyc_GHMV_1969_MONOMER | -
MNXR21511_i | a 3R-hydroxypimelyl-[acp] methyl ester ⇌ an enoylpimelyl-[acp] methyl ester + H2O | intracellular | 4.2.1.59 | - | -
MNXR19616_i | H(+) + NADPH + a 3-oxoacyl-[acp] ⇌ NADP(+) + a (3R)-3-hydroxyacyl-[acyl-carrier protein] | intracellular | 1.1.1.100 | MetaCyc_GHMV_1316_MONOMER or MetaCyc_GHMV_1969_MONOMER | -
MNXR19611_i | H2O + a trans-2-enoyl-[acyl-carrier protein] ⇌ a (3R)-3-hydroxyacyl-[acyl-carrier protein] | intracellular | 4.2.1.59 | - | -
MNXR64024_i | H(+) + a cis,cis-delta5,23-3-oxo-C42:2-[acp] + NADPH ⇌ a cis,cis-delta5,23-3-hydroxyC42:2-[acp] + NADP(+) | intracellular | 1.1.1.100 | MetaCyc_GHMV_1316_MONOMER or MetaCyc_GHMV_1969_MONOMER | -
MNXR64017_i | H(+) + a cis,cis-delta15,33-3-oxo-C52:2-[acp] + NADPH ⇌ a cis,cis-delta15,33-3-hydroxy C52:2-[acp] + NADP(+) | intracellular | 1.1.1.100 | MetaCyc_GHMV_1316_MONOMER or MetaCyc_GHMV_1969_MONOMER | -
MNXR64080_i | H(+) + a cis-delta5-3-oxo-C24:1-[acp] + NADPH ⇌ a cis-delta5-3-hydroxyC24:1-[acp] + NADP(+) | intracellular | 1.1.1.100 | - | -
MNXR64056_i | H(+) + a cis,cis-delta7,25-3-oxo-C44:2-[acp] + NADPH ⇌ a cis,cis-delta7,25-3-hydroxyC44:2-[acp] + NADP(+) | intracellular | 1.1.1.100 | MetaCyc_GHMV_1316_MONOMER or MetaCyc_GHMV_1969_MONOMER | -
MNXR62742_i | H(+) + NADPH + a 3-oxo-docosapentaenoyl [acp] ⇌ NADP(+) + 3R-hydroxy-docosapentaenoyl [acp] | intracellular | 1.1.1.100 | - | -
MNXR20969_i | H(+) + a 3-oxo-cis-Δ9-hexadecenoyl-[acp] + NADPH ⇌ a 3R-hydroxy cis Δ9-hexadecenoyl-[acp] + NADP(+) | intracellular | 1.1.1.100 | - | -
MNXR20970_i | a 3R-hydroxy cis Δ9-hexadecenoyl-[acp] ⇌ a trans-Δ3-cis-Δ9-hexadecenoyl-[acp] + H2O | intracellular | 4.2.1.59 | - | -
MNXR23864_i | H(+) + NADPH + a 3-oxo-hexanoyl-[acp] ⇌ an (R)-3-hydroxyhexanoyl-[acp] + NADP(+) | intracellular | 1.1.1.100 | - | -
MNXR23865_i | H2O + a trans hex-2-enoyl-[acp] ⇌ an (R)-3-hydroxyhexanoyl-[acp] | intracellular | 4.2.1.59 | - | -
RXN-14023 | glycolaldehyde + H(+) + NADPH ⇌ ethylene glycol + NADP(+) | intracellular | - | MetaCyc_GHMV_179_MONOMER or MetaCyc_GHMV_2518_MONOMER or MetaCyc_GHMV_2546_MONOMER or MetaCyc_GHMV_2647_MONOMER or MetaCyc_GHMV_2743_MONOMER | -
MNXR64086_i | H(+) + a cis-delta17-3-oxo-C36:1-[acp] + NADPH ⇌ a cis-delta17-3-hydroxyC36:1-[acp] + NADP(+) | intracellular | 1.1.1.100 | - | -
MNXR24870_i | diphosphate(3-) + a uridylylated PII protein ⇌ a PII protein + UTP (3-) | intracellular | 2.7.7.59 | MetaCyc_GHMV_3145_MONOMER | -
MNXR57146_i: CTP:N-acylneuraminate cytidylyltransferase | diphosphate(3-) + CMP-N-acyl-beta-neuraminate ⇌ N-acylneuraminate + CTP(3-) | intracellular | 2.7.7.43 | MetaCyc_GHMV_201_MONOMER | -
MNXR63932_i | H(+) + a 1,2-diacylglycerol-3-phosphate + CTP(3-) ⇌ diphosphate(3-) + a CDP-2,3,4-saturated-diacylglycerol | intracellular | 2.7.7.41 | MetaCyc_GHMV_1734_MONOMER | -
MNXR62071_i | ATP + messenger RNA ⇌ diphosphate(3-) + messenger RNA | intracellular | 2.7.7.19 | MetaCyc_GHMV_749_MONOMER | -
MNXR21418_i | a carboxy-adenylated small subunit of molybdopterin synthase + diphosphate(3-) ⇌ a small subunit of molybdopterin synthase + ATP | intracellular | 2.7.7.80 | - | -
MNXR63500_i | 2 a small subunit of molybdopterin synthase + molybdopterin(3-) ⇌ 2 a thiocarboxylated small subunit of molybdopterin synthase + precursor Z + H2O | intracellular | 2.8.1.12 | MetaCyc_GHMV_1642_MONOMER | -
MNXR22178_i | a carboxy-adenylated small subunit of molybdopterin synthase + an [L-cysteine desulfurase]-S-sulfanyl-L-cysteine ⇌ a thiocarboxylated small subunit of molybdopterin synthase + AMP + an L-cysteine desulfurase | intracellular | 2.8.1.11 | - | -
MNXR24160_i | L-cysteine zwitterion + an L-cysteine desulfurase ⇌ L-alanine zwitterion + an [L-cysteine desulfurase]-S-sulfanyl-L-cysteine | intracellular | 2.8.1.7 | MetaCyc_GHMV_1461_MONOMER | -
MNXR49618_i | an L-cysteine desulfurase + S-sulfanyl-[acceptor] ⇌ an [L-cysteine desulfurase]-S-sulfanyl-L-cysteine + a sulfur acceptor | intracellular | - | MetaCyc_GHMV_1461_MONOMER | -
MNXR22265_i | AMP + an L-cysteine desulfurase + a thiocarboxy-adenylated-[ThiS-Protein] ⇌ an [L-cysteine desulfurase]-S-sulfanyl-L-cysteine + a carboxy-adenylated-[ThiS sulfur-carrier protein] | intracellular | - | - | -
MNXR24016_i | a ThiI sulfur-carrier protein + AMP + a thiocarboxy-adenylated-[ThiS-Protein] ⇌ a [ThiI sulfur-carrier protein]-S-sulfanylcysteine + a carboxy-adenylated-[ThiS sulfur-carrier protein] | intracellular | - | - | -
MNXR49832_i | L-cysteine zwitterion + a [ThiI sulfur-carrier protein]-L-cysteine ⇌ a [ThiI sulfur-carrier protein]-S-sulfanylcysteine + L-alanine zwitterion | intracellular | 2.8.1.7 | MetaCyc_GHMV_1461_MONOMER | -
MNXR62633_i | H(+) + L-cysteine zwitterion + a sulfur acceptor ⇌ L-alanine zwitterion + S-sulfanyl-[acceptor] | intracellular | 2.8.1.7 | MetaCyc_GHMV_1461_MONOMER | -
MNXR49860_i | H(+) + S-adenosyl-L-homocysteine + 5'-deoxyadenosine + L-methionine zwitterion + an unsulfurated sulfur acceptor + 2-methylthio-N-6-isopentyl adenosine-37 tRNA ⇌ 2 S-adenosyl-L-methionine + N-6-isopentyl adenosine-37 tRNA + S-sulfanyl-[acceptor] | intracellular | 2.8.1.- | MetaCyc_GHMV_305_MONOMER or MetaCyc_GHMV_3135_MONOMER | -
MNXR49040_i | H(+) + biotin + 2 5'-deoxyadenosine + 2 L-methionine zwitterion + an unsulfurated sulfur acceptor ⇌ dethiobiotin(1-) + 2 S-adenosyl-L-methionine + S-sulfanyl-[acceptor] | intracellular | 2.8.1.6 | MetaCyc_GHMV_2955_MONOMER | -
MNXR57577_i | 3 H(+) + 5'-deoxyadenosine + formate + L-methionine zwitterion + 4-amino-2-methyl-5-phosphonatomethylpyrimidine(2-) + carbon monoxide ⇌ S-adenosyl-L-methionine + 5-amino-1-(5-phosphonato-D-ribosyl)imidazol-3-ium | intracellular | 4.1.99.17 | MetaCyc_GHMV_2313_MONOMER | -
MNXR19359_i: R02961 | H(+) + DNA-6-Methyl-Amino-Purines + S-adenosyl-L-homocysteine ⇌ DNA-Adenines + S-adenosyl-L-methionine | intracellular | 2.1.1.72 | MetaCyc_GHMV_1657_MONOMER | -
MNXR19361_i | H(+) + S-adenosyl-L-homocysteine + a protein L-β-isoaspartate α-methyl ester ⇌ S-adenosyl-L-methionine + a [protein]-L-β-isoaspartate | intracellular | 2.1.1.77 | MetaCyc_GHMV_1343_MONOMER or MetaCyc_GHMV_1421_MONOMER | -
MNXR19362_i: S-Adenosyl-L-methionine:unsaturated-phospholipid methyltransferase (cyclizing) | H(+) + S-adenosyl-L-homocysteine + a phospholipid cyclopropane fatty acid ⇌ a phospholipid olefinic fatty acid + S-adenosyl-L-methionine | intracellular | 2.1.1.79 | MetaCyc_GHMV_1338_MONOMER | -
MNXR59168_i: S-adenosyl-L-methionine:tRNA 5-methylaminomethyl-2-thiouridine methyltransferase | H(+) + S-adenosyl-L-homocysteine + tRNA containing 5-methylaminomethyl-2-thiouridylate ⇌ S-adenosyl-L-methionine + a tRNA containing 5-aminomethyl-2-thiouridine | intracellular | 2.1.1.61 | MetaCyc_GHMV_2244_MONOMER | -
MNXR23725_i | H(+) + S-adenosyl-L-homocysteine + ubiquinol-10 ⇌ S-adenosyl-L-methionine + 3-demethylubiquinol-10 | intracellular | 2.1.1.64 | MetaCyc_GHMV_815_MONOMER | -
MNXR1632_i | H(+) + S-adenosyl-L-homocysteine + ubiquinol-8 ⇌ S-adenosyl-L-methionine + 3-demethylubiquinol-8 | intracellular | 2.1.1.64 | MetaCyc_GHMV_181_MONOMER or MetaCyc_GHMV_815_MONOMER | -
MNXR23718_i | H(+) + ubiquinol-7 + S-adenosyl-L-homocysteine ⇌ S-adenosyl-L-methionine + 3-demethylubiquinol-7 | intracellular | 2.1.1.64 | - | -
MNXR35271_i | H(+) + S-adenosyl-L-homocysteine + ubiquinol-9 ⇌ S-adenosyl-L-methionine + 3-demethylubiquinol-9 | intracellular | 2.1.1.64 | - | -
MNXR13760_i | H(+) + S-adenosyl-L-homocysteine + ubiquinol-6 ⇌ S-adenosyl-L-methionine + 3-demethylubiquinol-6 | intracellular | 2.1.1.64 | MetaCyc_GHMV_815_MONOMER | -
MNXR24845_i | S-adenosyl-L-homocysteine + N7-methylguanine46 in tRNA ⇌ guanine46 in tRNA + S-adenosyl-L-methionine | intracellular | 2.1.1.33 | MetaCyc_GHMV_3105_MONOMER | -
MNXR57578_i | 2 H(+) + 2-iminoacetate + 5'-deoxyadenosine + L-methionine zwitterion + 4-methylphenol + an oxidized electron acceptor ⇌ S-adenosyl-L-methionine + AH2 + L-tyrosine zwitterion | intracellular | 4.1.99.19 | - | -
MNXR62255_i | 2 H(+) + ascorbate + an oxidized electron acceptor ⇌ AH2 + Ascorbate radical | intracellular | - | - | -
MNXR63289_i | H(+) + 2-acetyllactate + an oxidized electron acceptor ⇌ CO(2) + butane-2,3-dione + AH2 | intracellular | - | - | -
MNXR61178_i: ammonia monooxygenase | H2O + hydroxylamine + an oxidized electron acceptor ⇌ NH4(+) + AH2 + dioxygen | intracellular | 1.14.99.39 | - | -
MNXR56686_i: RCH2NH2:oxygen oxidoreductase(deaminating)(flavin-containing) | H2O + dioxygen + an alkylamine ⇌ H(+) + NH4(+) + hydrogen peroxide + aldehyde | intracellular | 1.4.3.10, 1.4.3.12, 1.4.3.21, 1.4.3.22, 1.4.3.4, 1.4.3.5, 1.4.3.8 | MetaCyc_GHMV_1340_MONOMER | -
MNXR61871_i | H2O + an alkylamine + an oxidized cytochrome c550 ⇌ NH4(+) + aldehyde + a reduced cytochrome c550 | intracellular | 1.4.2.- | MetaCyc_GHMV_2786_MONOMER | -
MNXR24226_i | H(+) + NH4(+) ⇌ NH4(+) | intracellular | - | - | -
MNXR62931_i | H(+) + 2-iminoacetate + H2O ⇌ NH4(+) + glyoxylate | intracellular | 1.4.3.19 | - | -
MNXR63351_i | 2 H(+) + H2O + dioxygen + 4-Imidazolone-5-propanoate ⇌ NH4(+) + formate + 4-oxoglutaramate | intracellular | - | - | -
MNXR2552_i: glycinamide ribonucleotide transformylase | H(+) + N(2)-formyl-N(1)-(5-phospho-D-ribosyl)glycinamide(2-) + ADP + phosphate ⇌ ATP + formate + N(1)-(5-phospho-D-ribosyl)glycinamide(1-) | intracellular | 2.1.2.- | MetaCyc_GHMV_1947_MONOMER | -
MNXR2834_i: GTP 7,8-8,9-dihydrolase | H2O + GTP ⇌ H(+) + formate + 7,8-dihydroneopterin 3'-triphosphate(4-) | intracellular | 3.5.4.16 | MetaCyc_GHMV_2423_MONOMER | -
MNXR55423_i: R09094 | H(+) + formate ⇌ CO(2) + H2 | intracellular | - | MetaCyc_GHMV_2824_MONOMER | -
MNXR61463_i | H(+) + 3-methyl-2-oxobutanoate + an [apo BCAA dehydrogenase E2 protein] N6-lipoyl-L-lysine ⇌ an [apo BCAA dehydrogenase E2 protein] N6-S-[2-methylpropanoyl]dihydrolipoyl-L-lysine + CO(2) | intracellular | 1.2.4.4 | MetaCyc_GHMV_1635_MONOMER | -
MNXR19382_i | isobutyryl-CoA + an [apo BCAA dehydrogenase E2 protein] N6-dihydrolipoyl-L-lysine ⇌ an [apo BCAA dehydrogenase E2 protein] N6-S-[2-methylpropanoyl]dihydrolipoyl-L-lysine + CoA | intracellular | 2.3.1.168 | - | -
MNXR61998_i | H(+) + 4-methyl-2-oxopentanoate + an [apo BCAA dehydrogenase E2 protein] N6-lipoyl-L-lysine ⇌ a [apo BCAA dehydrogenase E2 protein] N6-S-[3-methylbutanoyl]dihydrolipoyl-L-lysine + CO(2) | intracellular | 1.2.4.4 | MetaCyc_GHMV_1635_MONOMER | -
MNXR63792_i | H(+) + a butyryl-[acp] + malonyl-CoA ⇌ CoA + CO(2) + a 3-oxo-hexanoyl-[acp] | intracellular | 2.3.1.41 | MetaCyc_GHMV_1314_MONOMER or MetaCyc_GHMV_1317_MONOMER or MetaCyc_GHMV_1967_MONOMER or MetaCyc_GHMV_2944_MONOMER or MetaCyc_GHMV_3103_MONOMER or MetaCyc_GHMV_1402_MONOMER | -
MNXR37880_i | CO(2) + a 3-oxo-hexanoyl-[acp] + holo-[acyl-carrier protein] ⇌ a butyryl-[acp] + a malonyl-[acp] | intracellular | 2.3.1.41 | MetaCyc_GHMV_1402_MONOMER | -
MNXR23948_i | H(+) + NADH(2-) + a crotonyl-[acp] ⇌ a butyryl-[acp] + NAD(+) | intracellular | 1.3.1.9 | - | -
MNXR61473_i | H(+) + NADH(2-) + a [lipoyl-carrier protein] N6-lipoyl-L-lysine ⇌ a [lipoyl-carrier protein] N6-dihydrolipoyl-L-lysine + NAD(+) | intracellular | 1.8.1.4 | MetaCyc_GHMV_1638_MONOMER or MetaCyc_GHMV_1707_MONOMER or MetaCyc_GHMV_2282_MONOMER | -
MNXR22917_i | H(+) + NADH(2-) + a [2-oxoglutarate dehydrogenase E2 protein] N6-lipoyl-L-lysine ⇌ a [2-oxoglutarate dehydrogenase E2 protein] N6-dihydrolipoyl-L-lysine + NAD(+) | intracellular | 1.8.1.4 | - | -
MNXR22918_i | H(+) + NADH(2-) + an [apo BCAA dehydrogenase E2 protein] N6-lipoyl-L-lysine ⇌ an [apo BCAA dehydrogenase E2 protein] N6-dihydrolipoyl-L-lysine + NAD(+) | intracellular | 1.8.1.4 | - | -
MNXR55548_i: Dihydrolipoamide:NAD+ oxidoreductase | H(+) + NADH(2-) + lipoamide ⇌ (R)-dihydrolipoamide + NAD(+) | intracellular | 1.8.1.4 | MetaCyc_GHMV_1638_MONOMER or MetaCyc_GHMV_1707_MONOMER or MetaCyc_GHMV_2282_MONOMER | -
MNXR23091_i | 2 H2O + L-1-piperideine-6-carboxylate + NAD(+) ⇌ H(+) + NADH(2-) + L-2-aminoadipate | intracellular | 1.2.1.- | MetaCyc_GHMV_2565_MONOMER | -
MNXR9877_i | 2 H(+) + AMP + NMNH ⇌ NADH(2-) + H2O | intracellular | 3.6.1.18, 3.6.1.22, 3.6.1.9 | MetaCyc_GHMV_2275_MONOMER | -
MNXR22552_i | NADH(2-) + CO(2) + D-ribulose 5-phosphate(2-) ⇌ 6-phosphonatooxy-D-gluconate + NAD(+) | intracellular | 1.1.1.- | - | -
RXN-13909 | q-10-formyldihydrofolate: C20H19N7O7 + NADH(2-) + H(+) ⇌ 10-formyltetrahydrofolate(2-) + NAD(+) | intracellular | - | MetaCyc_GHMV_1096_MONOMER | -
MNXR62026_i | (6S)-5,6,7,8-tetrahydrofolate + N-formylmethionyl-tRNA(fMet) ⇌ 10-formyltetrahydrofolate(2-) + L-methionyl-tRNA(fMet) | intracellular | 2.1.2.9 | MetaCyc_GHMV_880_MONOMER | -
MNXR62675_i | H(+) + NADH(2-) + propanoyl-CoA ⇌ CoA + NAD(+) + propanal | intracellular | 1.2.1.- | - | -
MNXR37188_i | H(+) + NADH(2-) + keto-D-fructuronate ⇌ D-mannonate + NAD(+) | intracellular | 1.1.1.57 | MetaCyc_GHMV_2856_MONOMER | -
MNXR4977_i | H(+) + NADH(2-) + D-tagaturonate ⇌ D-altronate + NAD(+) | intracellular | 1.1.1.58 | MetaCyc_GHMV_2856_MONOMER | -
MNXR61938_i | DNA + NAD(+) + (deoxynucleotides)(m) ⇌ AMP + beta-nicotinamide D-ribonucleotide + (deoxynucleotides)(m) | intracellular | 6.5.1.2 | MetaCyc_GHMV_414_MONOMER | -
MNXR23954_i | H(+) + NADH(2-) + a trans hexadecenoyl-[acp] ⇌ a palmitoyl-[acp] + NAD(+) | intracellular | 1.3.1.9 | - | -
MNXR37887_i | H2O + a palmitoyl-[acp] ⇌ H(+) + palmitate + holo-[acyl-carrier protein] | intracellular | 3.1.2.14 | - | -
MNXR64033_i | a cis-delta7-C26:1-[acp] + a malonyl-[acp] ⇌ a cis-delta9-3-oxo-C28:1-[acp] + CO(2) + holo-[acyl-carrier protein] | intracellular | 2.3.1.41 | MetaCyc_GHMV_1402_MONOMER | -
MNXR64084_i | a cis-delta15-C34:1-[acp] + a malonyl-[acp] ⇌ a cis-delta17-3-oxo-C36:1-[acp] + CO(2) + holo-[acyl-carrier protein] | intracellular | 2.3.1.41 | MetaCyc_GHMV_1402_MONOMER | -
MNXR64009_i | a cis-delta17-C36:1-[acp] + a malonyl-[acp] ⇌ a cis-delta19-3-oxo-C38:1-[acp] + CO(2) + holo-[acyl-carrier protein] | intracellular | 2.3.1.41 | MetaCyc_GHMV_1402_MONOMER | -
MNXR64020_i | a cis-delta11-3-oxo-C30:1-[acp] + CO(2) + holo-[acyl-carrier protein] ⇌ a cis-delta9-C28:1-[acp] + a malonyl-[acp] | intracellular | 2.3.1.41 | MetaCyc_GHMV_1402_MONOMER | -
MNXR64045_i | a cis-delta5-C24:1-[acp] + a malonyl-[acp] ⇌ a cis-delta7-3-oxo-C26:1-[acp] + CO(2) + holo-[acyl-carrier protein] | intracellular | 2.3.1.41 | MetaCyc_GHMV_1402_MONOMER | -
MNXR37885_i | CO(2) + a 3-oxo-palmitoyl-[acp] + holo-[acyl-carrier protein] ⇌ a myristoyl-[acp] + a malonyl-[acp] | intracellular | 2.3.1.41 | - | -
MNXR63797_i | H(+) + a myristoyl-[acp] + malonyl-CoA ⇌ CoA + CO(2) + a 3-oxo-palmitoyl-[acp] | intracellular | 2.3.1.41 | MetaCyc_GHMV_1314_MONOMER or MetaCyc_GHMV_1317_MONOMER or MetaCyc_GHMV_1967_MONOMER or MetaCyc_GHMV_2944_MONOMER or MetaCyc_GHMV_3103_MONOMER or MetaCyc_GHMV_1402_MONOMER | -
MNXR64034_i | a cis-delta11-C30:1-[acp] + a malonyl-[acp] ⇌ a cis-delta13-3-oxo-C32:1-[acp] + CO(2) + holo-[acyl-carrier protein] | intracellular | 2.3.1.41 | MetaCyc_GHMV_1402_MONOMER | -
MNXR64047_i | a cis-delta13-C32:1-[acp] + a malonyl-[acp] ⇌ a cis-delta15-3-oxo-C34:1-[acp] + CO(2) + holo-[acyl-carrier protein] | intracellular | 2.3.1.41 | MetaCyc_GHMV_1402_MONOMER | -
MNXR64038_i | a cis-docos-3-enoyl-[acp] + a malonyl-[acp] ⇌ a cis-delta5-3-oxo-C24:1-[acp] + CO(2) + holo-[acyl-carrier protein] | intracellular | 2.3.1.41 | MetaCyc_GHMV_1402_MONOMER | -
MNXR61508_i | CO(2) + a 3-oxoacyl-[acp] + holo-[acyl-carrier protein] ⇌ a malonyl-[acp] + acyl-[acyl-carrier protein] | intracellular | 2.3.1.41 | MetaCyc_GHMV_1314_MONOMER or MetaCyc_GHMV_1317_MONOMER or MetaCyc_GHMV_1967_MONOMER or MetaCyc_GHMV_2944_MONOMER or MetaCyc_GHMV_3103_MONOMER or MetaCyc_GHMV_1402_MONOMER | -
MNXR47463_i | CO(2) + an acetoacetyl-[acp] + holo-[acyl-carrier protein] ⇌ acetyl-[acyl-carrier protein] + a malonyl-[acp] | intracellular | 2.3.1.41 | MetaCyc_GHMV_1314_MONOMER or MetaCyc_GHMV_1317_MONOMER or MetaCyc_GHMV_2944_MONOMER or MetaCyc_GHMV_2948_MONOMER or MetaCyc_GHMV_3103_MONOMER | -
MNXR62017_i | H(+) + holo-[acyl-carrier protein] + malonyl-CoA ⇌ CoA + a malonyl-[acp] | intracellular | 2.3.1.39 | MetaCyc_GHMV_1970_MONOMER | -
MNXR37931_i | a cis-Δ3-decenoyl-[acp] + a malonyl-[acp] ⇌ a 3-oxo-cis-Δ5-dodecenoyl-[acp] + CO(2) + holo-[acyl-carrier protein] | intracellular | - | MetaCyc_GHMV_1967_MONOMER or MetaCyc_GHMV_2948_MONOMER | -
MNXR37201_i | holo-[acyl-carrier protein] + Kdo2-lipid A(6-) ⇌ (KDO)2-(lauroyl)-lipid IVA + a myristoyl-[acp] | intracellular | 2.3.1.- | MetaCyc_GHMV_1015_MONOMER or MetaCyc_GHMV_1308_MONOMER | -
MNXR37202_i | (KDO)2-(palmitoleoyl-myristoyl)-lipid A + holo-[acyl-carrier protein] ⇌ a myristoyl-[acp] + (KDO)2-(palmitoleoyl)-lipid IVA | intracellular | 2.3.1.- | - | -
MNXR23953_i | H(+) + NADH(2-) + a trans tetradec-2-enoyl-[acp] ⇌ a myristoyl-[acp] + NAD(+) | intracellular | 1.3.1.9 | - | -
MNXR23952_i | H(+) + NADH(2-) + a trans dodec-2-enoyl-[acp] ⇌ a dodecanoyl-[acp] + NAD(+) | intracellular | 1.3.1.9 | - | -
MNXR23951_i | H(+) + NADH(2-) + a trans-Δ2-decenoyl-[acp] ⇌ a decanoyl-[acp] + NAD(+) | intracellular | 1.3.1.9 | - | -
MNXR23950_i | H(+) + NADH(2-) + a trans oct-2-enoyl-[acp] ⇌ an octanoyl-[acp] + NAD(+) | intracellular | 1.3.1.9 | - | -
MNXR23949_i | H(+) + NADH(2-) + a trans hex-2-enoyl-[acp] ⇌ a hexanoyl-[acp] + NAD(+) | intracellular | 1.3.1.9 | - | -
MNXR63793_i | H(+) + a hexanoyl-[acp] + malonyl-CoA ⇌ CoA + CO(2) + a 3-oxo-octanoyl-[acp] | intracellular | 2.3.1.41 | MetaCyc_GHMV_1314_MONOMER or MetaCyc_GHMV_1317_MONOMER or MetaCyc_GHMV_1967_MONOMER or MetaCyc_GHMV_2944_MONOMER or MetaCyc_GHMV_3103_MONOMER or MetaCyc_GHMV_1402_MONOMER | -
MNXR61836_i | H(+) + glycine + succinyl-CoA ⇌ CoA + CO(2) + 5-aminolevulinate | intracellular | 2.3.1.37 | MetaCyc_GHMV_1387_MONOMER | -
MNXR20389_i | glycine + a [glycine-cleavage complex H protein] N6-lipoyl-L-lysine ⇌ a [glycine-cleavage complex H protein] N6-aminomethyldihydrolipoyl-L-lysine + CO(2) | intracellular | 1.4.4.2 | MetaCyc_GHMV_1064_MONOMER or MetaCyc_GHMV_1066_MONOMER | -
MNXR63219_i | H(+) + a 2(R)-hydroperoxy fatty acid ⇌ CO(2) + H2O + fatty aldehyde | intracellular | - | - | -
MNXR62608_i | CO(2) + phosphoenolpyruvate + IDP ⇌ ITP(3-) + oxaloacetate | intracellular | 4.1.1.32 | MetaCyc_GHMV_1982_MONOMER | -
MNXR1171_i: citrate oxaloacetate-lyase (forming acetate from the pro-S carboxymethyl group of citrate) | citrate ⇌ acetate + oxaloacetate | intracellular | 4.1.3.6 | Hbal_0269 or Hbal_1600 or Hbal_2571 or Hbal_1703 or MetaCyc_GHMV_270_MONOMER or MetaCyc_GHMV_1621_MONOMER or MetaCyc_GHMV_2616_MONOMER | -
MNXR15807_i: O3-acetyl-L-serine:thiosulfate 2-amino-2-carboxyethyltransferase (reducing, L-cysteine-forming) | H(+) + thioredoxin + trioxidosulfanidosulfate(1-) + O-acetyl-L-serine zwitterion ⇌ thioredoxin disulfide + acetate + L-cysteine zwitterion + HSO(3)(-) | intracellular | 2.5.1.47, 2.5.1.49, 4.2.99.8 | Hbal_0345 or Hbal_1341 or Hbal_2630 or Hbal_0445 | -
MNXR15376_i: O3-Acetyl-L-serine acetate-lyase (adding hydrogen sulfide) | 2 H(+) + acetate + L-selenocysteine zwitterion ⇌ H(+) + O-acetyl-L-serine zwitterion + hydrogen selenide | intracellular | 2.5.1.47 | MetaCyc_GHMV_348_MONOMER | -
MNXR20224_i | acetate + ATP + a [citrate-lyase] (thiol form) ⇌ diphosphate(3-) + AMP + a [citrate-lyase] (acetyl form) | intracellular | 6.2.1.22 | - | -
MNXR19391_i | S-acetylphosphopantotheine(2-) + a [citrate-lyase] (thiol form) ⇌ D-pantetheine 4'-phosphate + a [citrate-lyase] (acetyl form) | intracellular | 2.3.1.49 | - | -
MNXR20227_i | 6 H2O + a [citrate-lyase] (acetyl form) ⇌ 6 acetate + a [citrate-lyase] (thiol form) | intracellular | 3.1.2.16 | - | -
MNXR20229_i | citrate + a [citrate-lyase] (acetyl form) ⇌ a [citrate-lyase] (citryl form) + acetate | intracellular | 2.8.3.10 | MetaCyc_GHMV_270_MONOMER or MetaCyc_GHMV_1621_MONOMER or MetaCyc_GHMV_2616_MONOMER | -